Metabolic pathways - Flammeovirgaceae bacterium (part 1 of 8)
KEGG pathway fbt01100
Organism: Flammeovirgaceae bacterium (Prokaryotes > Bacteria > Bacteroidota > unclassified Flammeovirgaceae)
Genes are placed on KEGG's reference pathway by orthology. The organism may not use every step.
Class: Pathway map

Fatty acid biosynthesis, elongation (module M00083, complete in this genome)
1. Acetyl-[acyl-carrier protein] + Malonyl-[acyl-carrier protein] <=> Acetoacetyl-[acp]. Acetyl-[acyl-carrier protein] + Malonyl-[acyl-carrier protein] <=> Acetoacetyl-[acp] + CO2 + Acyl-carrier protein (R04355, EC 2.3.1.179, 2.3.1.41). Catalysed by 3-oxoacyl-[acyl-carrier-protein] synthase I: D770_07375, D770_07400; 3-oxoacyl-[acyl-carrier-protein] synthase II: D770_03815, D770_07360, D770_12110.
2. Acetoacetyl-[acp] <=> (3R)-3-Hydroxybutanoyl-[acyl-carrier protein]. (3R)-3-Hydroxybutanoyl-[acyl-carrier protein] + NADP+ <=> Acetoacetyl-[acp] + NADPH + H+ (R04533, EC 1.1.1.100). Catalysed by 3-oxoacyl-[acyl-carrier protein] reductase: D770_07405, D770_09850, D770_14865, D770_18225, fabG (D770_24330).
3. (3R)-3-Hydroxybutanoyl-[acyl-carrier protein] <=> But-2-enoyl-[acyl-carrier protein]. (3R)-3-Hydroxybutanoyl-[acyl-carrier protein] <=> But-2-enoyl-[acyl-carrier protein] + H2O (R04428, EC 4.2.1.59). Catalysed by 3-hydroxyacyl-[acyl-carrier-protein] dehydratase: D770_07335; UDP-3-O-[3-hydroxymyristoyl] N-acetylglucosamine deacetylase / 3-hydroxyacyl-[acyl-carrier-protein] dehydratase: D770_06300.
4. But-2-enoyl-[acyl-carrier protein] <=> Butyryl-[acp]. Butyryl-[acp] + NAD+ <=> But-2-enoyl-[acyl-carrier protein] + NADH + H+ (R04429, EC 1.3.1.9). Catalysed by enoyl-[acyl-carrier protein] reductase I: D770_25575. Alternatively: Butyryl-[acp] + NADP+ <=> But-2-enoyl-[acyl-carrier protein] + NADPH + H+ (R04430, EC 1.3.1.10). Catalysed by enoyl-[acyl-carrier protein] reductase I: D770_25575.
5. Butyryl-[acp] + Malonyl-[acyl-carrier protein] <=> 3-Oxohexanoyl-[acp]. Butyryl-[acp] + Malonyl-[acyl-carrier protein] <=> 3-Oxohexanoyl-[acp] + CO2 + Acyl-carrier protein (R04952, EC 2.3.1.179, 2.3.1.41). Catalysed by 3-oxoacyl-[acyl-carrier-protein] synthase I: D770_07375, D770_07400; 3-oxoacyl-[acyl-carrier-protein] synthase II: D770_03815, D770_07360, D770_12110.
6. 3-Oxohexanoyl-[acp] <=> (3R)-3-Hydroxyhexanoyl-[acyl-carrier protein]. (3R)-3-Hydroxyhexanoyl-[acyl-carrier protein] + NADP+ <=> 3-Oxohexanoyl-[acp] + NADPH + H+ (R04953, EC 1.1.1.100). Catalysed by 3-oxoacyl-[acyl-carrier protein] reductase: D770_07405, D770_09850, D770_14865, D770_18225, fabG.
7. (3R)-3-Hydroxyhexanoyl-[acyl-carrier protein] <=> trans-Hex-2-enoyl-[acp]. (3R)-3-Hydroxyhexanoyl-[acyl-carrier protein] <=> trans-Hex-2-enoyl-[acp] + H2O (R04954, EC 4.2.1.59). Catalysed by 3-hydroxyacyl-[acyl-carrier-protein] dehydratase: D770_07335; UDP-3-O-[3-hydroxymyristoyl] N-acetylglucosamine deacetylase / 3-hydroxyacyl-[acyl-carrier-protein] dehydratase: D770_06300.
8. trans-Hex-2-enoyl-[acp] <=> Hexanoyl-[acp]. Hexanoyl-[acp] + NAD+ <=> trans-Hex-2-enoyl-[acp] + NADH + H+ (R04955, EC 1.3.1.9). Catalysed by enoyl-[acyl-carrier protein] reductase I: D770_25575. Alternatively: Hexanoyl-[acp] + NADP+ <=> trans-Hex-2-enoyl-[acp] + NADPH + H+ (R04956, EC 1.3.1.10). Catalysed by enoyl-[acyl-carrier protein] reductase I: D770_25575.
9. Hexanoyl-[acp] + Malonyl-[acyl-carrier protein] <=> 3-Oxooctanoyl-[acp]. Hexanoyl-[acp] + Malonyl-[acyl-carrier protein] <=> 3-Oxooctanoyl-[acp] + CO2 + Acyl-carrier protein (R04957, EC 2.3.1.179, 2.3.1.41). Catalysed by 3-oxoacyl-[acyl-carrier-protein] synthase I: D770_07375, D770_07400; 3-oxoacyl-[acyl-carrier-protein] synthase II: D770_03815, D770_07360, D770_12110.
10. 3-Oxooctanoyl-[acp] <=> (3R)-3-Hydroxyoctanoyl-[acyl-carrier protein]. (3R)-3-Hydroxyoctanoyl-[acyl-carrier protein] + NADP+ <=> 3-Oxooctanoyl-[acp] + NADPH + H+ (R04536, EC 1.1.1.100). Catalysed by 3-oxoacyl-[acyl-carrier protein] reductase: D770_07405, D770_09850, D770_14865, D770_18225, fabG.
11. (3R)-3-Hydroxyoctanoyl-[acyl-carrier protein] <=> trans-Oct-2-enoyl-[acp]. (3R)-3-Hydroxyoctanoyl-[acyl-carrier protein] <=> trans-Oct-2-enoyl-[acp] + H2O (R04537, EC 4.2.1.59). Catalysed by 3-hydroxyacyl-[acyl-carrier-protein] dehydratase: D770_07335; UDP-3-O-[3-hydroxymyristoyl] N-acetylglucosamine deacetylase / 3-hydroxyacyl-[acyl-carrier-protein] dehydratase: D770_06300.
12. trans-Oct-2-enoyl-[acp] <=> Octanoyl-[acp]. Octanoyl-[acp] + NAD+ <=> trans-Oct-2-enoyl-[acp] + NADH + H+ (R04958, EC 1.3.1.9). Catalysed by enoyl-[acyl-carrier protein] reductase I: D770_25575. Alternatively: Octanoyl-[acp] + NADP+ <=> trans-Oct-2-enoyl-[acp] + NADPH + H+ (R04959, EC 1.3.1.10). Catalysed by enoyl-[acyl-carrier protein] reductase I: D770_25575.
13. Octanoyl-[acp] + Malonyl-[acyl-carrier protein] <=> 3-Oxodecanoyl-[acp]. Octanoyl-[acp] + Malonyl-[acyl-carrier protein] <=> 3-Oxodecanoyl-[acp] + CO2 + Acyl-carrier protein (R04960, EC 2.3.1.179, 2.3.1.41). Catalysed by 3-oxoacyl-[acyl-carrier-protein] synthase I: D770_07375, D770_07400; 3-oxoacyl-[acyl-carrier-protein] synthase II: D770_03815, D770_07360, D770_12110.
14. 3-Oxodecanoyl-[acp] <=> (3R)-3-Hydroxydecanoyl-[acyl-carrier protein]. (3R)-3-Hydroxydecanoyl-[acyl-carrier protein] + NADP+ <=> 3-Oxodecanoyl-[acp] + NADPH (R04534, EC 1.1.1.100). Catalysed by 3-oxoacyl-[acyl-carrier protein] reductase: D770_07405, D770_09850, D770_14865, D770_18225, fabG.
15. (3R)-3-Hydroxydecanoyl-[acyl-carrier protein] <=> trans-Dec-2-enoyl-[acp]. (3R)-3-Hydroxydecanoyl-[acyl-carrier protein] <=> trans-Dec-2-enoyl-[acp] + H2O (R04535, EC 4.2.1.59). Catalysed by 3-hydroxyacyl-[acyl-carrier-protein] dehydratase: D770_07335; UDP-3-O-[3-hydroxymyristoyl] N-acetylglucosamine deacetylase / 3-hydroxyacyl-[acyl-carrier-protein] dehydratase: D770_06300.
16. trans-Dec-2-enoyl-[acp] <=> Decanoyl-[acp]. Decanoyl-[acp] + NAD+ <=> trans-Dec-2-enoyl-[acp] + NADH + H+ (R04961, EC 1.3.1.9). Catalysed by enoyl-[acyl-carrier protein] reductase I: D770_25575. Alternatively: Decanoyl-[acp] + NADP+ <=> trans-Dec-2-enoyl-[acp] + NADPH + H+ (R04962, EC 1.3.1.10). Catalysed by enoyl-[acyl-carrier protein] reductase I: D770_25575.
17. Decanoyl-[acp] + Malonyl-[acyl-carrier protein] <=> 3-Oxododecanoyl-[acp]. Decanoyl-[acp] + Malonyl-[acyl-carrier protein] <=> 3-Oxododecanoyl-[acp] + CO2 + Acyl-carrier protein (R04963, EC 2.3.1.179, 2.3.1.41). Catalysed by 3-oxoacyl-[acyl-carrier-protein] synthase I: D770_07375, D770_07400; 3-oxoacyl-[acyl-carrier-protein] synthase II: D770_03815, D770_07360, D770_12110.
18. 3-Oxododecanoyl-[acp] <=> (3R)-3-Hydroxydodecanoyl-[acyl-carrier protein]. (3R)-3-Hydroxydodecanoyl-[acyl-carrier protein] + NADP+ <=> 3-Oxododecanoyl-[acp] + NADPH + H+ (R04964, EC 1.1.1.100). Catalysed by 3-oxoacyl-[acyl-carrier protein] reductase: D770_07405, D770_09850, D770_14865, D770_18225, fabG.
19. (3R)-3-Hydroxydodecanoyl-[acyl-carrier protein] <=> trans-Dodec-2-enoyl-[acp]. (3R)-3-Hydroxydodecanoyl-[acyl-carrier protein] <=> trans-Dodec-2-enoyl-[acp] + H2O (R04965, EC 4.2.1.59). Catalysed by 3-hydroxyacyl-[acyl-carrier-protein] dehydratase: D770_07335; UDP-3-O-[3-hydroxymyristoyl] N-acetylglucosamine deacetylase / 3-hydroxyacyl-[acyl-carrier-protein] dehydratase: D770_06300.
20. trans-Dodec-2-enoyl-[acp] <=> Dodecanoyl-[acyl-carrier protein]. Dodecanoyl-[acyl-carrier protein] + NAD+ <=> trans-Dodec-2-enoyl-[acp] + NADH + H+ (R04724, EC 1.3.1.9). Catalysed by enoyl-[acyl-carrier protein] reductase I: D770_25575. Alternatively: Dodecanoyl-[acyl-carrier protein] + NADP+ <=> trans-Dodec-2-enoyl-[acp] + NADPH + H+ (R04725, EC 1.3.1.10). Catalysed by enoyl-[acyl-carrier protein] reductase I: D770_25575.
21. Dodecanoyl-[acyl-carrier protein] + Malonyl-[acyl-carrier protein] <=> 3-Oxotetradecanoyl-[acp]. Dodecanoyl-[acyl-carrier protein] + Malonyl-[acyl-carrier protein] <=> 3-Oxotetradecanoyl-[acp] + CO2 + Acyl-carrier protein (R04726, EC 2.3.1.179, 2.3.1.41). Catalysed by 3-oxoacyl-[acyl-carrier-protein] synthase I: D770_07375, D770_07400; 3-oxoacyl-[acyl-carrier-protein] synthase II: D770_03815, D770_07360, D770_12110.
22. 3-Oxotetradecanoyl-[acp] <=> (3R)-3-Hydroxytetradecanoyl-[acyl-carrier protein]. (3R)-3-Hydroxytetradecanoyl-[acyl-carrier protein] + NADP+ <=> 3-Oxotetradecanoyl-[acp] + NADPH + H+ (R04566, EC 1.1.1.100). Catalysed by 3-oxoacyl-[acyl-carrier protein] reductase: D770_07405, D770_09850, D770_14865, D770_18225, fabG.
23. (3R)-3-Hydroxytetradecanoyl-[acyl-carrier protein] <=> trans-Tetradec-2-enoyl-[acp]. (3R)-3-Hydroxytetradecanoyl-[acyl-carrier protein] <=> trans-Tetradec-2-enoyl-[acp] + H2O (R04568, EC 4.2.1.59). Catalysed by 3-hydroxyacyl-[acyl-carrier-protein] dehydratase: D770_07335; UDP-3-O-[3-hydroxymyristoyl] N-acetylglucosamine deacetylase / 3-hydroxyacyl-[acyl-carrier-protein] dehydratase: D770_06300.
24. trans-Tetradec-2-enoyl-[acp] <=> Tetradecanoyl-[acp]. Tetradecanoyl-[acp] + NAD+ <=> trans-Tetradec-2-enoyl-[acp] + NADH + H+ (R04966, EC 1.3.1.9). Catalysed by enoyl-[acyl-carrier protein] reductase I: D770_25575. Alternatively: Tetradecanoyl-[acp] + NADP+ <=> trans-Tetradec-2-enoyl-[acp] + NADPH + H+ (R04967, EC 1.3.1.10). Catalysed by enoyl-[acyl-carrier protein] reductase I: D770_25575.
25. Tetradecanoyl-[acp] + Malonyl-[acyl-carrier protein] <=> 3-Oxohexadecanoyl-[acp]. Tetradecanoyl-[acp] + Malonyl-[acyl-carrier protein] <=> 3-Oxohexadecanoyl-[acp] + CO2 + Acyl-carrier protein (R04968, EC 2.3.1.179, 2.3.1.41). Catalysed by 3-oxoacyl-[acyl-carrier-protein] synthase I: D770_07375, D770_07400; 3-oxoacyl-[acyl-carrier-protein] synthase II: D770_03815, D770_07360, D770_12110.
26. 3-Oxohexadecanoyl-[acp] <=> (3R)-3-Hydroxypalmitoyl-[acyl-carrier protein]. (3R)-3-Hydroxypalmitoyl-[acyl-carrier protein] + NADP+ <=> 3-Oxohexadecanoyl-[acp] + NADPH + H+ (R04543, EC 1.1.1.100). Catalysed by 3-oxoacyl-[acyl-carrier protein] reductase: D770_07405, D770_09850, D770_14865, D770_18225, fabG.
27. (3R)-3-Hydroxypalmitoyl-[acyl-carrier protein] <=> trans-Hexadec-2-enoyl-[acp]. (3R)-3-Hydroxypalmitoyl-[acyl-carrier protein] <=> trans-Hexadec-2-enoyl-[acp] + H2O (R04544, EC 4.2.1.59). Catalysed by 3-hydroxyacyl-[acyl-carrier-protein] dehydratase: D770_07335; UDP-3-O-[3-hydroxymyristoyl] N-acetylglucosamine deacetylase / 3-hydroxyacyl-[acyl-carrier-protein] dehydratase: D770_06300.
28. trans-Hexadec-2-enoyl-[acp] <=> Hexadecanoyl-[acp]. Hexadecanoyl-[acp] + NAD+ <=> trans-Hexadec-2-enoyl-[acp] + NADH + H+ (R04969, EC 1.3.1.9). Catalysed by enoyl-[acyl-carrier protein] reductase I: D770_25575. Alternatively: Hexadecanoyl-[acp] + NADP+ <=> trans-Hexadec-2-enoyl-[acp] + NADPH + H+ (R04970, EC 1.3.1.10). Catalysed by enoyl-[acyl-carrier protein] reductase I: D770_25575.

Citrate cycle (TCA cycle, Krebs cycle) (module M00009, complete in this genome)
1. Acetyl-CoA + Oxaloacetate <=> Citrate. Citrate + CoA <=> Acetyl-CoA + H2O + Oxaloacetate (R00351, EC 2.3.3.1). Catalysed by citrate synthase: D770_01770.
2. Citrate <=> Isocitrate. Citrate <=> cis-Aconitate + H2O (R01325, EC 4.2.1.3). Catalysed by aconitate hydratase: D770_26045. Then: Isocitrate <=> cis-Aconitate + H2O (R01900, EC 4.2.1.3). Catalysed by aconitate hydratase: D770_26045. Alternatively: Citrate <=> Isocitrate (R01324, EC 4.2.1.3). Catalysed by aconitate hydratase: D770_26045.
3. Isocitrate <=> 2-Oxoglutarate. Isocitrate + NADP+ <=> Oxalosuccinate + NADPH + H+ (R01899, EC 1.1.1.42). Catalysed by isocitrate dehydrogenase: D770_08155. Then: Oxalosuccinate <=> 2-Oxoglutarate + CO2 (R00268, EC 1.1.1.42). Catalysed by isocitrate dehydrogenase: D770_08155. Alternatively: Isocitrate + NADP+ <=> 2-Oxoglutarate + CO2 + NADPH + H+ (R00267, EC 1.1.1.42). Catalysed by isocitrate dehydrogenase: D770_08155. Alternatively: Isocitrate + NAD+ <=> 2-Oxoglutarate + CO2 + NADH + H+ (R00709, EC 1.1.1.41). Catalysed by isocitrate dehydrogenase (NAD+): D770_12380.
4. 2-Oxoglutarate + Enzyme N6-(lipoyl)lysine => [Dihydrolipoyllysine-residue succinyltransferase] S-succinyldihydrolipoyllysine. 2-Oxoglutarate + Thiamin diphosphate <=> 3-Carboxy-1-hydroxypropyl-ThPP + CO2 (R00621, EC 1.2.4.2). Catalysed by 2-oxoglutarate dehydrogenase E1 component: sucA (D770_11125). Then: 3-Carboxy-1-hydroxypropyl-ThPP + Enzyme N6-(lipoyl)lysine <=> [Dihydrolipoyllysine-residue succinyltransferase] S-succinyldihydrolipoyllysine + Thiamin diphosphate (R03316, EC 1.2.4.2). Catalysed by 2-oxoglutarate dehydrogenase E1 component: sucA. Alternatively: 2-Oxoglutarate + Enzyme N6-(lipoyl)lysine <=> [Dihydrolipoyllysine-residue succinyltransferase] S-succinyldihydrolipoyllysine + CO2 (R01700, EC 1.2.4.2). Catalysed by 2-oxoglutarate dehydrogenase E1 component: sucA.
5. [Dihydrolipoyllysine-residue succinyltransferase] S-succinyldihydrolipoyllysine => Succinyl-CoA + Enzyme N6-(dihydrolipoyl)lysine. Succinyl-CoA + Enzyme N6-(dihydrolipoyl)lysine <=> CoA + [Dihydrolipoyllysine-residue succinyltransferase] S-succinyldihydrolipoyllysine (R02570, EC 2.3.1.61). Catalysed by 2-oxoglutarate dehydrogenase E2 component (dihydrolipoamide succinyltransferase): D770_06600, D770_11130.
6. Enzyme N6-(dihydrolipoyl)lysine <=> Enzyme N6-(lipoyl)lysine. Enzyme N6-(dihydrolipoyl)lysine + NAD+ <=> Enzyme N6-(lipoyl)lysine + NADH + H+ (R07618, EC 1.8.1.4). Catalysed by dihydrolipoyl dehydrogenase: D770_09845, D770_11135.
7. Succinyl-CoA <=> Succinate. ATP + Succinate + CoA <=> ADP + Orthophosphate + Succinyl-CoA (R00405, EC 6.2.1.5). Catalysed by succinyl-CoA synthetase alpha subunit: D770_10900; succinyl-CoA synthetase beta subunit: sucC (D770_04620).
8. Succinate <=> Fumarate. Quinone + Succinate <=> Hydroquinone + Fumarate (R02164, EC 1.3.5.1). Catalysed by succinate dehydrogenase flavoprotein subunit: sdhA (D770_06670); succinate dehydrogenase iron-sulfur subunit: D770_06675; succinate dehydrogenase cytochrome b subunit: D770_06665.
9. Fumarate <=> (S)-Malate. (S)-Malate <=> Fumarate + H2O (R01082, EC 4.2.1.2). Catalysed by fumarate hydratase, class II: D770_15950.
10. (S)-Malate <=> Oxaloacetate. (S)-Malate + NAD+ <=> Oxaloacetate + NADH + H+ (R00342, EC 1.1.1.37). Catalysed by malate dehydrogenase: D770_25405.

Tetrahydrofolate biosynthesis, GTP => THF (module M00126, complete in this genome)
1. GTP <=> Formamidopyrimidine nucleoside triphosphate. GTP + H2O <=> Formamidopyrimidine nucleoside triphosphate (R00428, EC 3.5.4.16). Catalysed by GTP cyclohydrolase IA: D770_04460.
2. Formamidopyrimidine nucleoside triphosphate <=> 2,5-Diaminopyrimidine nucleoside triphosphate. Formamidopyrimidine nucleoside triphosphate + H2O <=> 2,5-Diaminopyrimidine nucleoside triphosphate + Formate (R05046, EC 3.5.4.16). Catalysed by GTP cyclohydrolase IA: D770_04460.
3. 2,5-Diaminopyrimidine nucleoside triphosphate <=> 2,5-Diamino-6-(5'-triphosphoryl-3',4'-trihydroxy-2'-oxopentyl)-amino-4-oxopyrimidine (R05048, EC 3.5.4.16). Catalysed by GTP cyclohydrolase IA: D770_04460.
4. 2,5-Diamino-6-(5'-triphosphoryl-3',4'-trihydroxy-2'-oxopentyl)-amino-4-oxopyrimidine <=> 7,8-Dihydroneopterin 3'-triphosphate. 7,8-Dihydroneopterin 3'-triphosphate + H2O <=> 2,5-Diamino-6-(5'-triphosphoryl-3',4'-trihydroxy-2'-oxopentyl)-amino-4-oxopyrimidine (R04639, EC 3.5.4.16). Catalysed by GTP cyclohydrolase IA: D770_04460.
5. 7,8-Dihydroneopterin 3'-triphosphate <=> Dihydroneopterin phosphate. Reaction R04638. No gene is listed for this step.
6. Dihydroneopterin phosphate <=> 7,8-Dihydroneopterin. Reaction R04621. No gene is listed for this step.
* Alternative to steps 5-6: 7,8-Dihydroneopterin 3'-triphosphate <=> 7,8-Dihydroneopterin. 7,8-Dihydroneopterin 3'-triphosphate + 3 H2O <=> 7,8-Dihydroneopterin + 3 Orthophosphate (R04620, EC 3.1.3.1). Catalysed by alkaline phosphatase D: D770_21890.
7. 7,8-Dihydroneopterin <=> 6-(Hydroxymethyl)-7,8-dihydropterin. 7,8-Dihydroneopterin <=> Glycolaldehyde + 6-(Hydroxymethyl)-7,8-dihydropterin (R03504, EC 4.1.2.25). Catalysed by 7,8-dihydroneopterin aldolase/epimerase/oxygenase: D770_18185.
8. 6-(Hydroxymethyl)-7,8-dihydropterin <=> 6-Hydroxymethyl-7,8-dihydropterin diphosphate. ATP + 6-(Hydroxymethyl)-7,8-dihydropterin <=> AMP + 6-Hydroxymethyl-7,8-dihydropterin diphosphate (R03503, EC 2.7.6.3). Catalysed by 2-amino-4-hydroxy-6-hydroxymethyldihydropteridine diphosphokinase: D770_06640.
9. From the product of step 7: 6-(Hydroxymethyl)-7,8-dihydropterin <=> Dihydropteroate. 6-(Hydroxymethyl)-7,8-dihydropterin + 4-Aminobenzoate <=> Dihydropteroate + H2O (R03066, EC 2.5.1.15). Catalysed by dihydropteroate synthase: D770_21740.
10. From the product of step 8: 6-Hydroxymethyl-7,8-dihydropterin diphosphate <=> Dihydropteroate. 6-Hydroxymethyl-7,8-dihydropterin diphosphate + 4-Aminobenzoate <=> Diphosphate + Dihydropteroate (R03067, EC 2.5.1.15). Catalysed by dihydropteroate synthase: D770_21740.
11. Dihydropteroate <=> Dihydrofolate. ATP + Dihydropteroate + L-Glutamate <=> ADP + Orthophosphate + Dihydrofolate (R02237, EC 6.3.2.12, 6.3.2.17). Catalysed by dihydrofolate synthase / folylpolyglutamate synthase: D770_02840.
12. Dihydrofolate <=> Tetrahydrofolate. Tetrahydrofolate + NAD+ <=> Dihydrofolate + NADH + H+ (R00936, EC 1.5.1.3). Catalysed by dihydrofolate reductase: D770_06575. Alternatively: Tetrahydrofolate + NADP+ <=> Dihydrofolate + NADPH + H+ (R00939, EC 1.5.1.3). Catalysed by dihydrofolate reductase: D770_06575.

Pentose phosphate pathway (Pentose phosphate cycle) (module M00004, complete in this genome)
1. beta-D-Glucose 6-phosphate <=> D-Glucono-1,5-lactone 6-phosphate. beta-D-Glucose 6-phosphate + NADP+ <=> D-Glucono-1,5-lactone 6-phosphate + NADPH + H+ (R02736, EC 1.1.1.363, 1.1.1.49). Catalysed by glucose-6-phosphate 1-dehydrogenase: D770_22950. Alternatively: beta-D-Glucose 6-phosphate + NAD+ <=> D-Glucono-1,5-lactone 6-phosphate + NADH + H+ (R10907, EC 1.1.1.363). Catalysed by glucose-6-phosphate 1-dehydrogenase: D770_22950.
2. D-Glucono-1,5-lactone 6-phosphate <=> 6-Phospho-D-gluconate. D-Glucono-1,5-lactone 6-phosphate + H2O <=> 6-Phospho-D-gluconate (R02035, EC 3.1.1.31). Catalysed by 6-phosphogluconolactonase: D770_22945; 6-phosphogluconolactonase: D770_25045.
3. 6-Phospho-D-gluconate <=> D-Ribulose 5-phosphate. 6-Phospho-D-gluconate + NADP+ <=> D-Ribulose 5-phosphate + CO2 + NADPH + H+ (R01528, EC 1.1.1.44). Catalysed by 6-phosphogluconate dehydrogenase: D770_04645. Alternatively: 6-Phospho-D-gluconate + NAD+ <=> D-Ribulose 5-phosphate + CO2 + NADH + H+ (R10221, EC 1.1.1.343). Catalysed by 6-phosphogluconate dehydrogenase: D770_04645.
4. D-Ribulose 5-phosphate <=> D-Xylulose 5-phosphate (R01529, EC 5.1.3.1). Catalysed by ribulose-phosphate 3-epimerase: D770_02880.
5. From the product of step 3: D-Ribulose 5-phosphate <=> D-Ribose 5-phosphate. D-Ribose 5-phosphate <=> D-Ribulose 5-phosphate (R01056, EC 5.3.1.6). Catalysed by ribose 5-phosphate isomerase B: D770_16050, D770_22955.
6. D-Ribose 5-phosphate + D-Xylulose 5-phosphate <=> Sedoheptulose 7-phosphate + D-Glyceraldehyde 3-phosphate. Sedoheptulose 7-phosphate + D-Glyceraldehyde 3-phosphate <=> D-Ribose 5-phosphate + D-Xylulose 5-phosphate (R01641, EC 2.2.1.1). Catalysed by transketolase: D770_14300, D770_14305, D770_24420, D770_24425.
7. Sedoheptulose 7-phosphate + D-Glyceraldehyde 3-phosphate <=> D-Erythrose 4-phosphate + D-Fructose 6-phosphate (R08575, EC 2.2.1.2). Catalysed by transaldolase: D770_07515.
8. D-Erythrose 4-phosphate + D-Xylulose 5-phosphate <=> D-Fructose 6-phosphate + D-Glyceraldehyde 3-phosphate. D-Fructose 6-phosphate + D-Glyceraldehyde 3-phosphate <=> D-Erythrose 4-phosphate + D-Xylulose 5-phosphate (R01067, EC 2.2.1.1). Catalysed by transketolase: D770_14300, D770_14305, D770_24420, D770_24425.
9. D-Fructose 6-phosphate <=> alpha-D-Glucose 6-phosphate. alpha-D-Glucose 6-phosphate <=> D-Fructose 6-phosphate (R13199, EC 5.3.1.9). Catalysed by glucose-6-phosphate isomerase: D770_04635; glucose/mannose-6-phosphate isomerase: D770_13625.
10. alpha-D-Glucose 6-phosphate <=> beta-D-Glucose 6-phosphate (R02739, EC 5.3.1.9). Catalysed by glucose-6-phosphate isomerase: D770_04635; glucose/mannose-6-phosphate isomerase: D770_13625.

Valine/isoleucine biosynthesis, pyruvate => valine / 2-oxobutanoate => isoleucine (module M00019, complete in this genome)
1. Pyruvate <=> (S)-2-Acetolactate. (S)-2-Acetolactate + CO2 <=> 2 Pyruvate (R00226, EC 2.2.1.6). Catalysed by acetolactate synthase I/II/III large subunit: D770_26295; acetolactate synthase I/III small subunit: D770_26300.
2. (S)-2-Acetolactate <=> 3-Hydroxy-3-methyl-2-oxobutanoic acid (R05071, EC 1.1.1.86). Catalysed by ketol-acid reductoisomerase: D770_26305.
3. 3-Hydroxy-3-methyl-2-oxobutanoic acid => (R)-2,3-Dihydroxy-3-methylbutanoate. (R)-2,3-Dihydroxy-3-methylbutanoate + NADP+ <=> 3-Hydroxy-3-methyl-2-oxobutanoic acid + NADPH + H+ (R04440, EC 1.1.1.86). Catalysed by ketol-acid reductoisomerase: D770_26305.
* Alternative to steps 2-3: (S)-2-Acetolactate => (R)-2,3-Dihydroxy-3-methylbutanoate. (R)-2,3-Dihydroxy-3-methylbutanoate + NADP+ <=> (S)-2-Acetolactate + NADPH + H+ (R04439, EC 1.1.1.86). Catalysed by ketol-acid reductoisomerase: D770_26305.
4. (R)-2,3-Dihydroxy-3-methylbutanoate <=> 3-Methyl-2-oxobutanoic acid. (R)-2,3-Dihydroxy-3-methylbutanoate <=> 3-Methyl-2-oxobutanoic acid + H2O (R04441, EC 4.2.1.9). Catalysed by dihydroxy-acid dehydratase: D770_26290.
5. 3-Methyl-2-oxobutanoic acid <=> L-Valine. L-Valine + 2-Oxoglutarate <=> 3-Methyl-2-oxobutanoic acid + L-Glutamate (R01214, EC 2.6.1.42). Catalysed by branched-chain amino acid aminotransferase: D770_11235, D770_14870, D770_18070, D770_26285.
6. New starting compound: 2-Oxobutanoate <=> (S)-2-Aceto-2-hydroxybutanoate. Pyruvate + 2-Oxobutanoate <=> (S)-2-Aceto-2-hydroxybutanoate + CO2 (R08648, EC 2.2.1.6). Catalysed by acetolactate synthase I/II/III large subunit: D770_26295; acetolactate synthase I/III small subunit: D770_26300.
7. (S)-2-Aceto-2-hydroxybutanoate <=> (R)-3-Hydroxy-3-methyl-2-oxopentanoate (R05069, EC 1.1.1.86). Catalysed by ketol-acid reductoisomerase: D770_26305.
8. (R)-3-Hydroxy-3-methyl-2-oxopentanoate => (R)-2,3-Dihydroxy-3-methylpentanoate. (R)-2,3-Dihydroxy-3-methylpentanoate + NADP+ <=> (R)-3-Hydroxy-3-methyl-2-oxopentanoate + NADPH + H+ (R05068, EC 1.1.1.86). Catalysed by ketol-acid reductoisomerase: D770_26305.
9. (R)-2,3-Dihydroxy-3-methylpentanoate <=> (S)-3-Methyl-2-oxopentanoic acid. (R)-2,3-Dihydroxy-3-methylpentanoate <=> (S)-3-Methyl-2-oxopentanoic acid + H2O (R05070, EC 4.2.1.9). Catalysed by dihydroxy-acid dehydratase: D770_26290.
10. (S)-3-Methyl-2-oxopentanoic acid <=> L-Isoleucine. L-Isoleucine + 2-Oxoglutarate <=> (S)-3-Methyl-2-oxopentanoic acid + L-Glutamate (R02199, EC 2.6.1.42). Catalysed by branched-chain amino acid aminotransferase: D770_11235, D770_14870, D770_18070, D770_26285.

De novo purine biosynthesis, PRPP + glutamine => IMP (module M00048, complete in this genome)
1. 5-Phospho-alpha-D-ribose 1-diphosphate + L-Glutamine <=> 5-Phosphoribosylamine. 5-Phosphoribosylamine + Diphosphate + L-Glutamate <=> L-Glutamine + 5-Phospho-alpha-D-ribose 1-diphosphate + H2O (R01072, EC 2.4.2.14). Catalysed by amidophosphoribosyltransferase: D770_19705.
2. 5-Phosphoribosylamine <=> 5'-Phosphoribosylglycinamide. ATP + 5-Phosphoribosylamine + Glycine <=> ADP + Orthophosphate + 5'-Phosphoribosylglycinamide (R04144, EC 6.3.4.13). Catalysed by phosphoribosylamine---glycine ligase: D770_08355.
3. 5'-Phosphoribosylglycinamide <=> 5'-Phosphoribosyl-N-formylglycinamide. 10-Formyltetrahydrofolate + 5'-Phosphoribosylglycinamide <=> Tetrahydrofolate + 5'-Phosphoribosyl-N-formylglycinamide (R04325, EC 2.1.2.2). Catalysed by phosphoribosylglycinamide formyltransferase 1: D770_17535.
4. 5'-Phosphoribosyl-N-formylglycinamide <=> 2-(Formamido)-N1-(5'-phosphoribosyl)acetamidine. ATP + 5'-Phosphoribosyl-N-formylglycinamide + L-Glutamine + H2O <=> ADP + Orthophosphate + 2-(Formamido)-N1-(5'-phosphoribosyl)acetamidine + L-Glutamate (R04463, EC 6.3.5.3). Catalysed by phosphoribosylformylglycinamidine synthase: D770_02105.
5. 2-(Formamido)-N1-(5'-phosphoribosyl)acetamidine <=> Aminoimidazole ribotide. ATP + 2-(Formamido)-N1-(5'-phosphoribosyl)acetamidine <=> ADP + Orthophosphate + Aminoimidazole ribotide (R04208, EC 6.3.3.1). Catalysed by phosphoribosylformylglycinamidine cyclo-ligase: D770_16000.
6. Aminoimidazole ribotide <=> 5-Carboxyamino-1-(5-phospho-D-ribosyl)imidazole. ATP + Aminoimidazole ribotide + HCO3- <=> ADP + Orthophosphate + 5-Carboxyamino-1-(5-phospho-D-ribosyl)imidazole (R07404, EC 6.3.4.18). Catalysed by 5-(carboxyamino)imidazole ribonucleotide synthase: D770_13855.
7. 5-Carboxyamino-1-(5-phospho-D-ribosyl)imidazole <=> 1-(5-Phospho-D-ribosyl)-5-amino-4-imidazolecarboxylate (R07405, EC 5.4.99.18). Catalysed by 5-(carboxyamino)imidazole ribonucleotide mutase: D770_13860.
8. 1-(5-Phospho-D-ribosyl)-5-amino-4-imidazolecarboxylate <=> 1-(5'-Phosphoribosyl)-5-amino-4-(N-succinocarboxamide)-imidazole. ATP + 1-(5-Phospho-D-ribosyl)-5-amino-4-imidazolecarboxylate + L-Aspartate <=> ADP + Orthophosphate + 1-(5'-Phosphoribosyl)-5-amino-4-(N-succinocarboxamide)-imidazole (R04591, EC 6.3.2.6). Catalysed by phosphoribosylaminoimidazole-succinocarboxamide synthase: D770_08410.
9. 1-(5'-Phosphoribosyl)-5-amino-4-(N-succinocarboxamide)-imidazole <=> 1-(5'-Phosphoribosyl)-5-amino-4-imidazolecarboxamide. 1-(5'-Phosphoribosyl)-5-amino-4-(N-succinocarboxamide)-imidazole <=> Fumarate + 1-(5'-Phosphoribosyl)-5-amino-4-imidazolecarboxamide (R04559, EC 4.3.2.2). Catalysed by adenylosuccinate lyase: D770_21510.
10. 1-(5'-Phosphoribosyl)-5-amino-4-imidazolecarboxamide <=> 1-(5'-Phosphoribosyl)-5-formamido-4-imidazolecarboxamide. 10-Formyltetrahydrofolate + 1-(5'-Phosphoribosyl)-5-amino-4-imidazolecarboxamide <=> Tetrahydrofolate + 1-(5'-Phosphoribosyl)-5-formamido-4-imidazolecarboxamide (R04560, EC 2.1.2.3). Catalysed by phosphoribosylaminoimidazolecarboxamide formyltransferase / IMP cyclohydrolase: purH (D770_17530).
11. 1-(5'-Phosphoribosyl)-5-formamido-4-imidazolecarboxamide <=> IMP. IMP + H2O <=> 1-(5'-Phosphoribosyl)-5-formamido-4-imidazolecarboxamide (R01127, EC 3.5.4.10). Catalysed by phosphoribosylaminoimidazolecarboxamide formyltransferase / IMP cyclohydrolase: purH.

Heme biosynthesis, plants and bacteria, glutamate => heme (module M00121, complete in this genome)
1. L-Glutamate <=> L-Glutamyl-tRNA(Glu). tRNA(Glu) + L-Glutamate + ATP <=> L-Glutamyl-tRNA(Glu) + Diphosphate + AMP (R05578, EC 6.1.1.17). Catalysed by glutamyl-tRNA synthetase: gltX (D770_11900).
2. L-Glutamyl-tRNA(Glu) <=> (S)-4-Amino-5-oxopentanoate. L-Glutamyl-tRNA(Glu) + NADPH + H+ <=> (S)-4-Amino-5-oxopentanoate + tRNA(Glu) + NADP+ (R04109, EC 1.2.1.70). Catalysed by glutamyl-tRNA reductase: D770_08390.
3. (S)-4-Amino-5-oxopentanoate <=> 5-Aminolevulinate. 5-Aminolevulinate <=> (S)-4-Amino-5-oxopentanoate (R02272, EC 5.4.3.8). Catalysed by glutamate-1-semialdehyde 2,1-aminomutase: D770_06455.
4. 5-Aminolevulinate <=> Porphobilinogen. 2 5-Aminolevulinate <=> Porphobilinogen + 2 H2O (R00036, EC 4.2.1.24). Catalysed by porphobilinogen synthase: D770_17070.
5. Porphobilinogen <=> Hydroxymethylbilane. 4 Porphobilinogen + H2O <=> Hydroxymethylbilane + 4 Ammonia (R00084, EC 2.5.1.61). Catalysed by hydroxymethylbilane synthase: D770_17905.
6. Hydroxymethylbilane <=> Uroporphyrinogen III. Hydroxymethylbilane <=> Uroporphyrinogen III + H2O (R03165, EC 4.2.1.75). Catalysed by uroporphyrinogen-III synthase: D770_13970.
7. Uroporphyrinogen III <=> Coproporphyrinogen III. Uroporphyrinogen III <=> Coproporphyrinogen III + 4 CO2 (R03197, EC 4.1.1.37). Catalysed by uroporphyrinogen decarboxylase: D770_10780.
8. Coproporphyrinogen III <=> Protoporphyrinogen IX. Coproporphyrinogen III + Oxygen <=> Protoporphyrinogen IX + 2 CO2 + 2 H2O (R03220, EC 1.3.3.3). Catalysed by coproporphyrinogen III oxidase: D770_08535. Alternatively: Coproporphyrinogen III + 2 S-Adenosyl-L-methionine <=> Protoporphyrinogen IX + 2 CO2 + 2 L-Methionine + 2 5'-Deoxyadenosine (R06895, EC 1.3.98.3). Catalysed by oxygen-independent coproporphyrinogen III oxidase: D770_20880.
9. Protoporphyrinogen IX <=> Protoporphyrin. Protoporphyrinogen IX + 3 Quinone <=> Protoporphyrin + 3 Hydroquinone (R09489, EC 1.3.5.3). Catalysed by menaquinone-dependent protoporphyrinogen oxidase: D770_00065.
10. Protoporphyrin <=> Heme. Protoporphyrin + Fe2+ <=> Heme + 2 H+ (R00310, EC 4.98.1.1). Catalysed by protoporphyrin/coproporphyrin ferrochelatase: hemH (D770_17805).

Histidine biosynthesis, PRPP => histidine (module M00026, complete in this genome)
1. 5-Phospho-alpha-D-ribose 1-diphosphate <=> 1-(5-Phospho-D-ribosyl)-ATP. 1-(5-Phospho-D-ribosyl)-ATP + Diphosphate <=> ATP + 5-Phospho-alpha-D-ribose 1-diphosphate (R01071, EC 2.4.2.17). Catalysed by ATP phosphoribosyltransferase: hisG (D770_06495).
2. 1-(5-Phospho-D-ribosyl)-ATP <=> Phosphoribosyl-AMP. 1-(5-Phospho-D-ribosyl)-ATP + H2O <=> Phosphoribosyl-AMP + Diphosphate (R04035, EC 3.6.1.31). Catalysed by phosphoribosyl-AMP cyclohydrolase / phosphoribosyl-ATP pyrophosphohydrolase: D770_21070.
3. Phosphoribosyl-AMP <=> 5-(5-Phospho-D-ribosylaminoformimino)-1-(5-phosphoribosyl)-imidazole-4-carboxamide. Phosphoribosyl-AMP + H2O <=> 5-(5-Phospho-D-ribosylaminoformimino)-1-(5-phosphoribosyl)-imidazole-4-carboxamide (R04037, EC 3.5.4.19). Catalysed by phosphoribosyl-AMP cyclohydrolase / phosphoribosyl-ATP pyrophosphohydrolase: D770_21070.
4. 5-(5-Phospho-D-ribosylaminoformimino)-1-(5-phosphoribosyl)-imidazole-4-carboxamide <=> N-(5'-Phospho-D-1'-ribulosylformimino)-5-amino-1-(5''-phospho-D-ribosyl)-4-imidazolecarboxamide (R04640, EC 5.3.1.16). Catalysed by phosphoribosylformimino-5-aminoimidazole carboxamide ribotide isomerase: D770_12690, D770_21060.
